Metabolic pathways - Cutibacterium acnes KCOM 1861 (= ChDC B594) (part 6 of 6)
KEGG pathway cacn01100
Organism: Cutibacterium acnes KCOM 1861 (= ChDC B594) (Prokaryotes > Bacteria > Actinomycetota > Cutibacterium)
The steps and any description are KEGG's general ones. This genome's genes are matched to them by orthology.

## Further reactions
  5-Oxoproline <=> L-Glutamate. ATP + 5-Oxoproline + 2 H2O <=> ADP + Orthophosphate + L-Glutamate (R00251, EC 3.5.2.9). Catalysed by 5-oxoprolinase (ATP-hydrolysing) subunit A: RN83_01885.
  D-Tagatose 6-phosphate <=> D-Tagatose 1,6-bisphosphate. D-Tagatose 6-phosphate + ATP <=> D-Tagatose 1,6-bisphosphate + ADP (R03236, EC 2.7.1.11). Catalysed by 6-phosphofructokinase 1: RN83_11635; 6-phosphofructokinase 2: RN83_01170; ATP-dependent phosphofructokinase / diphosphate-dependent phosphofructokinase: RN83_00880.
  D-Tagatose 6-phosphate <=> D-Tagatose 1,6-bisphosphate. CTP + D-Tagatose 6-phosphate <=> CDP + D-Tagatose 1,6-bisphosphate (R03237, EC 2.7.1.11). Catalysed by 6-phosphofructokinase 1: RN83_11635; 6-phosphofructokinase 2: RN83_01170.
  D-Tagatose 6-phosphate <=> D-Tagatose 1,6-bisphosphate. UTP + D-Tagatose 6-phosphate <=> UDP + D-Tagatose 1,6-bisphosphate (R03238, EC 2.7.1.11). Catalysed by 6-phosphofructokinase 1: RN83_11635; 6-phosphofructokinase 2: RN83_01170.
  D-Tagatose 6-phosphate <=> D-Tagatose 1,6-bisphosphate. ITP + D-Tagatose 6-phosphate <=> IDP + D-Tagatose 1,6-bisphosphate (R03239, EC 2.7.1.11). Catalysed by 6-phosphofructokinase 1: RN83_11635; 6-phosphofructokinase 2: RN83_01170.
  Glycerone <=> Glycerone phosphate. Phosphoenolpyruvate + Glycerone <=> Pyruvate + Glycerone phosphate (R01012, EC 2.7.1.121). Catalysed by phosphoenolpyruvate---glycerone phosphotransferase subunit DhaK: RN83_10030; phosphoenolpyruvate---glycerone phosphotransferase subunit DhaL: RN83_10035; phosphoenolpyruvate---glycerone phosphotransferase subunit DhaM: RN83_10040.
  L-Noradrenaline <=> 3,4-Dihydroxymandelaldehyde. L-Noradrenaline + H2O + Oxygen <=> 3,4-Dihydroxymandelaldehyde + Ammonia + Hydrogen peroxide (R02532, EC 1.4.3.4). Catalysed by monoamine oxidase: RN83_01735.
  3,4-Dihydroxymandelaldehyde <=> L-Adrenaline. L-Adrenaline + H2O + Oxygen <=> 3,4-Dihydroxymandelaldehyde + Methylamine + Hydrogen peroxide (R02919, EC 1.4.3.4). Catalysed by monoamine oxidase: RN83_01735.
  L-Metanephrine <=> 3-Methoxy-4-hydroxyphenylglycolaldehyde. L-Metanephrine + H2O + Oxygen <=> 3-Methoxy-4-hydroxyphenylglycolaldehyde + Hydrogen peroxide + Methylamine (R04894, EC 1.4.3.4). Catalysed by monoamine oxidase: RN83_01735.
  L-Normetanephrine <=> 3-Methoxy-4-hydroxyphenylglycolaldehyde. L-Normetanephrine + H2O + Oxygen <=> 3-Methoxy-4-hydroxyphenylglycolaldehyde + Ammonia + Hydrogen peroxide (R04893, EC 1.4.3.4). Catalysed by monoamine oxidase: RN83_01735.
  L-Glutamate 5-semialdehyde <=> L-Glutamate. L-Glutamate 5-semialdehyde + NAD+ + H2O <=> L-Glutamate + NADH + H+ (R00245, EC 1.2.1.88). Catalysed by RHH-type transcriptional regulator, proline utilization regulon repressor / proline dehydrogenase / delta 1-pyrroline-5-carboxylate dehydrogenase: RN83_03625.
  Galactitol <=> Galactitol 1-phosphate. Galactitol + Protein N(pi)-phospho-L-histidine <=> Galactitol 1-phosphate + Protein histidine (R05570, EC 2.7.1.200). Catalysed by galactitol PTS system EIIA component: RN83_00535, RN83_02300; galactitol PTS system EIIB component: RN83_00545, RN83_02255, RN83_02305; galactitol PTS system EIIC component: RN83_00540.
  Lactose <=> alpha-D-Glucose + D-Galactose. Lactose + H2O <=> alpha-D-Glucose + D-Galactose (R01678, EC 3.2.1.23). Catalysed by beta-galactosidase: RN83_08835.
  sn-Glycerol 3-phosphate <=> Glycerol. sn-Glycerol 3-phosphate + H2O <=> Glycerol + Orthophosphate (R00841, EC 3.1.3.21). Catalysed by glycerol-1-phosphatase: RN83_07435.
  sn-Glycerol 3-phosphate <=> Glycerone phosphate. sn-Glycerol 3-phosphate + NAD+ <=> Glycerone phosphate + NADH + H+ (R00842, EC 1.1.1.94). Catalysed by glycerol-3-phosphate dehydrogenase (NAD(P)+): RN83_00200, RN83_00520.
  sn-Glycerol 3-phosphate <=> Glycerone phosphate. sn-Glycerol 3-phosphate + NADP+ <=> Glycerone phosphate + NADPH + H+ (R00844, EC 1.1.1.94). Catalysed by glycerol-3-phosphate dehydrogenase (NAD(P)+): RN83_00200, RN83_00520.
  sn-Glycerol 3-phosphate <=> Glycerol. ATP + Glycerol <=> ADP + sn-Glycerol 3-phosphate (R00847, EC 2.7.1.30). Catalysed by glycerol kinase: glpK (RN83_00145).
  sn-Glycerol 3-phosphate <=> Glycerone phosphate. sn-Glycerol 3-phosphate + FAD <=> Glycerone phosphate + FADH2 (R00848, EC 1.1.5.3). Catalysed by glycerol-3-phosphate dehydrogenase: RN83_11555; glycerol-3-phosphate dehydrogenase subunit B: RN83_11550; glycerol-3-phosphate dehydrogenase subunit C: RN83_11545.
  N-Acetyl-D-glucosamine 6-phosphate <=> D-Glucosamine 6-phosphate. N-Acetyl-D-glucosamine 6-phosphate + H2O <=> D-Glucosamine 6-phosphate + Acetate (R02059, EC 3.5.1.25). Catalysed by N-acetylglucosamine-6-phosphate deacetylase: RN83_02920.
  N-Acetyl-D-glucosamine 6-phosphate <=> N-Acetyl-D-mannosamine 6-phosphate (R02087, EC 5.1.3.9). Catalysed by N-acylglucosamine-6-phosphate 2-epimerase: RN83_10300.
  N-Acetyl-D-glucosamine 6-phosphate <=> N-Acetylmuramic acid 6-phosphate. (R)-Lactate + N-Acetyl-D-glucosamine 6-phosphate <=> N-Acetylmuramic acid 6-phosphate + H2O (R08555, EC 4.2.1.126). Catalysed by N-acetylmuramic acid 6-phosphate etherase: RN83_06070.
  Globotriaosylceramide <=> Globoside. H2O + Globoside <=> N-Acetyl-D-galactosamine + Globotriaosylceramide (R05963, EC 3.2.1.52). Catalysed by hexosaminidase: RN83_00745, RN83_09405.
  GM3 <=> GM2. GM2 + H2O <=> GM3 + N-Acetyl-D-galactosamine (R06004, EC 3.2.1.52). Catalysed by hexosaminidase: RN83_00745, RN83_09405.
  CDP-diacylglycerol <=> Phosphatidylglycerophosphate. CDP-diacylglycerol + sn-Glycerol 3-phosphate <=> CMP + Phosphatidylglycerophosphate (R01801, EC 2.7.8.5). Catalysed by CDP-diacylglycerol---glycerol-3-phosphate 3-phosphatidyltransferase: RN83_05395.
  CDP-diacylglycerol + Phosphatidylglycerol <=> Cardiolipin. Phosphatidylglycerol + CDP-diacylglycerol <=> Cardiolipin + CMP (R02030, EC 2.7.8.41). Catalysed by cardiolipin synthase (CMP-forming): RN83_05770.
  Cardiolipin <=> Phosphatidylglycerol. 2 Phosphatidylglycerol <=> Cardiolipin + Glycerol (R07390, EC 2.7.8.-). Catalysed by cardiolipin synthase A/B: RN83_09125.
  D-Glucose 6-phosphate <=> D-Glucose. ATP + D-Glucose <=> ADP + D-Glucose 6-phosphate (R00299, EC 2.7.1.2). Catalysed by glucokinase: RN83_04170.
  D-Glucose 6-phosphate <=> D-Fructose 6-phosphate (R00771, EC 5.3.1.9). Catalysed by glucose-6-phosphate isomerase: RN83_10890.
  D-Ornithine <=> (2R,4S)-2,4-Diaminopentanoate (R02461, EC 5.4.3.5). Catalysed by D-ornithine 4,5-aminomutase subunit beta: RN83_00030; D-ornithine 4,5-aminomutase subunit alpha: RN83_00025.
  (2R,4S)-2,4-Diaminopentanoate <=> 2-Amino-4-oxopentanoic acid. (2R,4S)-2,4-Diaminopentanoate + H2O + NAD+ <=> 2-Amino-4-oxopentanoic acid + Ammonia + NADH + H+ (R04200, EC 1.4.1.12, 1.4.1.26). Catalysed by 2,4-diaminopentanoate dehydrogenase: RN83_00010.
  (2R,4S)-2,4-Diaminopentanoate <=> 2-Amino-4-oxopentanoic acid. (2R,4S)-2,4-Diaminopentanoate + NADP+ + H2O <=> 2-Amino-4-oxopentanoic acid + NADPH + Ammonia + H+ (R04201, EC 1.4.1.12). Catalysed by 2,4-diaminopentanoate dehydrogenase: RN83_00010.
  Lactosylceramide <=> Glucosylceramide. Lactosylceramide + H2O <=> Glucosylceramide + D-Galactose (R03355, EC 3.2.1.23). Catalysed by beta-galactosidase: RN83_08835.
  Lactosylceramide sulfate <=> Gangliotriaosylceramide-II3 sulfate. Gangliotriaosylceramide-II3 sulfate + H2O <=> Lactosylceramide sulfate + N-Acetyl-D-galactosamine (R12963, EC 3.2.1.52). Catalysed by hexosaminidase: RN83_00745, RN83_09405.
  Cys-Gly <=> Glycine + L-Cysteine. Cys-Gly + H2O <=> L-Cysteine + Glycine (R00899, EC 3.4.11.1, 3.4.11.2). Catalysed by leucyl aminopeptidase: RN83_04025; aminopeptidase N: RN83_08410, RN83_10195.
  R-S-Cysteinylglycine <=> S-Substituted L-cysteine. R-S-Cysteinylglycine + H2O <=> S-Substituted L-cysteine + Glycine (R04951, EC 3.4.11.1, 3.4.11.2). Catalysed by leucyl aminopeptidase: RN83_04025; aminopeptidase N: RN83_08410, RN83_10195.
  L-Fuculose 1-phosphate <=> Glycerone phosphate. L-Fuculose 1-phosphate <=> Glycerone phosphate + (S)-Lactaldehyde (R02262, EC 4.1.2.17). Catalysed by L-fuculose-phosphate aldolase: RN83_00255.
  Peptide <=> L-Proline. Peptide + H2O <=> L-Proline + Peptide (R00135, EC 3.4.11.5). Catalysed by proline iminopeptidase: RN83_05015.
  4-Hydroxy-2-oxoglutarate <=> Glyoxylate. 4-Hydroxy-2-oxoglutarate <=> Pyruvate + Glyoxylate (R00470, EC 4.1.3.42). Catalysed by 2-dehydro-3-deoxyphosphogluconate aldolase / (4S)-4-hydroxy-2-oxoglutarate aldolase: RN83_02330, RN83_10900.
  L-Asparagine <=> L-Aspartate. L-Asparagine + H2O <=> L-Aspartate + Ammonia (R00485, EC 3.5.1.1). Catalysed by L-asparaginase: RN83_02310; L-asparaginase / beta-aspartyl-peptidase: RN83_10790.
  ITP <=> IMP. ITP + H2O <=> IMP + Diphosphate (R00720, EC 3.6.1.66). Catalysed by XTP/dITP diphosphohydrolase: RN83_08695.
  ITP <=> IDP. ATP + IDP <=> ADP + ITP (R00722, EC 2.7.4.6). Catalysed by nucleoside-diphosphate kinase: RN83_04655.
  Ethanol <=> Acetaldehyde. Ethanol + NADP+ <=> Acetaldehyde + NADPH + H+ (R00746, EC 1.1.1.2). Catalysed by alcohol dehydrogenase (NADP+): RN83_05740.
  D-Sorbitol <=> D-Fructose. D-Sorbitol + NAD+ <=> D-Fructose + NADH + H+ (R00875, EC 1.1.1.14). Catalysed by L-iditol 2-dehydrogenase: RN83_00550, RN83_03630, RN83_04950.
  Dolichyl phosphate D-mannose <=> GDP-mannose + Dolichyl phosphate. GDP-mannose + Dolichyl phosphate <=> GDP + Dolichyl phosphate D-mannose (R01009, EC 2.4.1.83). Catalysed by dolichol-phosphate mannosyltransferase: RN83_06495.
  D-Ribose <=> D-Ribose 5-phosphate. ATP + D-Ribose <=> ADP + D-Ribose 5-phosphate (R01051, EC 2.7.1.15). Catalysed by ribokinase: RN83_00495.
  Cob(I)alamin <=> Cobamide coenzyme. ATP + Cob(I)alamin <=> Triphosphate + Cobamide coenzyme (R01492, EC 2.5.1.17). Catalysed by cob(I)alamin adenosyltransferase: RN83_06565; cob(I)alamin adenosyltransferase: RN83_02665.
  Deoxycytidine <=> dCMP. dCMP + H2O <=> Deoxycytidine + Orthophosphate (R01664, EC 3.1.3.5). Catalysed by 5'-nucleotidase: RN83_10695; 5'-nucleotidase: RN83_10070.
  (R)-S-Lactoylglutathione <=> (R)-Lactate. (R)-S-Lactoylglutathione + H2O <=> Glutathione + (R)-Lactate (R01736, EC 3.1.2.6). Catalysed by hydroxyacylglutathione hydrolase: RN83_06210.
  O-Acetyl-L-homoserine <=> L-Homoserine. Acetyl-CoA + L-Homoserine <=> CoA + O-Acetyl-L-homoserine (R01776, EC 2.3.1.31). Catalysed by homoserine O-acetyltransferase/O-succinyltransferase: RN83_06475.
  D-Glucosamine <=> D-Glucosamine 6-phosphate. ATP + D-Glucosamine <=> ADP + D-Glucosamine 6-phosphate (R01961, EC 2.7.1.8). Catalysed by glucosamine kinase: RN83_06085.
  O-Acetyl-L-homoserine <=> L-Homocysteine. O-Acetyl-L-homoserine + Thiosulfate + Thioredoxin + H+ <=> L-Homocysteine + Sulfite + Thioredoxin disulfide + Acetate (R02026). Catalysed by cystathionine gamma-synthase: RN83_02405.
  N-Methylhistamine <=> Methylimidazole acetaldehyde. N-Methylhistamine + H2O + Oxygen <=> Methylimidazole acetaldehyde + Ammonia + Hydrogen peroxide (R04674, EC 1.4.3.4). Catalysed by monoamine oxidase: RN83_01735.
  Mannitol <=> D-Mannitol 1-phosphate. D-Mannitol 1-phosphate + H2O <=> Mannitol + Orthophosphate (R02167, EC 3.1.3.22). Catalysed by mannitol-1-/sugar-/sorbitol-6-phosphatase: RN83_00570.
  Nicotinamide-beta-riboside <=> Nicotinamide. Nicotinamide-beta-riboside + Orthophosphate <=> Nicotinamide + alpha-D-Ribose 1-phosphate (R02294, EC 2.4.2.1). Catalysed by purine-nucleoside phosphorylase: RN83_08935.
  Nicotinamide-beta-riboside <=> Nicotinamide D-ribonucleotide. Nicotinamide D-ribonucleotide + H2O <=> Nicotinamide-beta-riboside + Orthophosphate (R02323, EC 3.1.3.5). Catalysed by 5'-nucleotidase: RN83_10695; 5'-nucleotidase: RN83_10070.
  Nicotinamide D-ribonucleotide <=> NAD+. NAD+ + H2O <=> AMP + Nicotinamide D-ribonucleotide (R00103, EC 3.6.1.22). Catalysed by NAD+ diphosphatase: RN83_06965.
  Nicotinamide D-ribonucleotide <=> NAD+. ATP + Nicotinamide D-ribonucleotide <=> Diphosphate + NAD+ (R00137, EC 2.7.7.18). Catalysed by nicotinate-nucleotide adenylyltransferase: RN83_04720.
  Nicotinamide D-ribonucleotide <=> Nicotinate D-ribonucleotide. Nicotinamide D-ribonucleotide + H2O <=> Nicotinate D-ribonucleotide + Ammonia (R02322, EC 3.5.1.42). Catalysed by nicotinamide-nucleotide amidase: RN83_05400.
  Deoxycytidine <=> Deoxyuridine. Deoxycytidine + H2O <=> Deoxyuridine + Ammonia (R02485, EC 3.5.4.5). Catalysed by cytidine deaminase: RN83_08975.
  Deoxyuridine <=> dUMP. ATP + Deoxyuridine <=> ADP + dUMP (R02099, EC 2.7.1.21). Catalysed by thymidine kinase: RN83_05605.
  Deoxyuridine <=> dUMP. dUMP + H2O <=> Deoxyuridine + Orthophosphate (R02102, EC 3.1.3.5). Catalysed by 5'-nucleotidase: RN83_10695; 5'-nucleotidase: RN83_10070.
  Deoxyuridine <=> Uracil. Deoxyuridine + Orthophosphate <=> Uracil + 2-Deoxy-D-ribose 1-phosphate (R02484, EC 2.4.2.4, 2.4.2.1). Catalysed by thymidine phosphorylase: RN83_07280; purine-nucleoside phosphorylase: RN83_08935.
  Mannitol <=> D-Mannitol 1-phosphate. Protein N(pi)-phospho-L-histidine + Mannitol <=> Protein histidine + D-Mannitol 1-phosphate (R02704, EC 2.7.1.197). Catalysed by mannitol PTS system EIICBA or EIICB component: RN83_04955.
  beta-D-Fructose 6-phosphate <=> alpha-D-Glucose 6-phosphate. alpha-D-Glucose 6-phosphate <=> beta-D-Fructose 6-phosphate (R02740, EC 5.3.1.9). Catalysed by glucose-6-phosphate isomerase: RN83_10890.
  2-Deoxy-D-ribose 5-phosphate <=> D-Glyceraldehyde 3-phosphate. 2-Deoxy-D-ribose 5-phosphate <=> D-Glyceraldehyde 3-phosphate + Acetaldehyde (R01066, EC 4.1.2.4). Catalysed by deoxyribose-phosphate aldolase: RN83_06455, RN83_10525.
  2-Deoxy-D-ribose 5-phosphate <=> Deoxyribose. 2-Deoxy-D-ribose 5-phosphate + ADP <=> Deoxyribose + ATP (R02750, EC 2.7.1.15, 2.7.1.229). Catalysed by ribokinase: RN83_00495; deoxyribokinase: RN83_06440.
  3-Oxoacyl-[acyl-carrier protein] <=> (3R)-3-Hydroxyacyl-[acyl-carrier protein]. (3R)-3-Hydroxyacyl-[acyl-carrier protein] + NADP+ <=> 3-Oxoacyl-[acyl-carrier protein] + NADPH + H+ (R02767, EC 1.1.1.100). Catalysed by 3-oxoacyl-[acyl-carrier protein] reductase: RN83_09375.
  UDP-N-acetylmuramoyl-L-alanine <=> UDP-N-acetylmuramoyl-L-alanyl-D-glutamate. ATP + UDP-N-acetylmuramoyl-L-alanine + D-Glutamate <=> ADP + Orthophosphate + UDP-N-acetylmuramoyl-L-alanyl-D-glutamate (R02783, EC 6.3.2.9). Catalysed by UDP-N-acetylmuramoylalanine--D-glutamate ligase: murD (RN83_04345).
  UDP-N-acetylmuramoyl-L-alanyl-gamma-D-glutamyl-L-lysine <=> UDPMurNAc(oyl-L-Ala-D-gamma-Glu-L-Lys-D-Ala-D-Ala). ATP + UDP-N-acetylmuramoyl-L-alanyl-gamma-D-glutamyl-L-lysine + D-Alanyl-D-alanine <=> ADP + Orthophosphate + UDPMurNAc(oyl-L-Ala-D-gamma-Glu-L-Lys-D-Ala-D-Ala) (R04573, EC 6.3.2.10). Catalysed by UDP-N-acetylmuramoyl-tripeptide--D-alanyl-D-alanine ligase: RN83_04335.
  UDPMurNAc(oyl-L-Ala-D-gamma-Glu-L-Lys-D-Ala-D-Ala) <=> MurAc(oyl-L-Ala-D-gamma-Glu-L-Lys-D-Ala-D-Ala)-diphospho-undecaprenol. UDPMurNAc(oyl-L-Ala-D-gamma-Glu-L-Lys-D-Ala-D-Ala) + di-trans,poly-cis-Undecaprenyl phosphate <=> UMP + MurAc(oyl-L-Ala-D-gamma-Glu-L-Lys-D-Ala-D-Ala)-diphospho-undecaprenol (R05629, EC 2.7.8.13). Catalysed by phospho-N-acetylmuramoyl-pentapeptide-transferase: RN83_04340.
  MurAc(oyl-L-Ala-D-gamma-Glu-L-Lys-D-Ala-D-Ala)-diphospho-undecaprenol <=> Undecaprenyl-diphospho-N-acetylmuramoyl-(N-acetylglucosamine)-L-alanyl-gamma-D-glutamyl-L-lysyl-D-alanyl-D-alanine. MurAc(oyl-L-Ala-D-gamma-Glu-L-Lys-D-Ala-D-Ala)-diphospho-undecaprenol + UDP-N-acetyl-alpha-D-glucosamine <=> Undecaprenyl-diphospho-N-acetylmuramoyl-(N-acetylglucosamine)-L-alanyl-gamma-D-glutamyl-L-lysyl-D-alanyl-D-alanine + UDP (R05662, EC 2.4.1.227). Catalysed by UDP-N-acetylglucosamine--N-acetylmuramyl-(pentapeptide) pyrophosphoryl-undecaprenol N-acetylglucosamine transferase: RN83_04355.
  Undecaprenyl-diphospho-N-acetylmuramoyl-(N-acetylglucosamine)-L-alanyl-gamma-D-glutamyl-L-lysyl-D-alanyl-D-alanine <=> Undecaprenyl-diphospho-N-acetylmuramoyl-(N-acetylglucosamine)-L-alanyl-D-isoglutaminyl-L-lysyl-D-alanyl-D-alanine. ATP + Undecaprenyl-diphospho-N-acetylmuramoyl-(N-acetylglucosamine)-L-alanyl-gamma-D-glutamyl-L-lysyl-D-alanyl-D-alanine + Ammonia <=> ADP + Orthophosphate + Undecaprenyl-diphospho-N-acetylmuramoyl-(N-acetylglucosamine)-L-alanyl-D-isoglutaminyl-L-lysyl-D-alanyl-D-alanine (R05030, EC 6.3.5.13). Catalysed by lipid II isoglutaminyl synthase (glutamine-hydrolysing): RN83_08590; lipid II isoglutaminyl synthase (glutamine-hydrolysing): RN83_08585.
  XTP <=> Xanthosine 5'-phosphate. XTP + H2O <=> Xanthosine 5'-phosphate + Diphosphate (R02720, EC 3.6.1.66). Catalysed by XTP/dITP diphosphohydrolase: RN83_08695.
  5-Hydroxyindoleacetaldehyde <=> Serotonin. Serotonin + H2O + Oxygen <=> 5-Hydroxyindoleacetaldehyde + Ammonia + Hydrogen peroxide (R02908, EC 1.4.3.4). Catalysed by monoamine oxidase: RN83_01735.
  Pantetheine <=> Pantetheine 4'-phosphate. ATP + Pantetheine <=> ADP + Pantetheine 4'-phosphate (R02971, EC 2.7.1.33). Catalysed by type I pantothenate kinase: RN83_09305.
  3-Mercaptolactate <=> Mercaptopyruvate. 3-Mercaptolactate + NAD+ <=> Mercaptopyruvate + NADH + H+ (R03104, EC 1.1.1.27). Catalysed by L-lactate dehydrogenase: RN83_00470, RN83_04805, RN83_10060.
  UDP-N-acetylmuramoyl-L-alanine <=> UDP-N-acetylmuramate. ATP + UDP-N-acetylmuramate + L-Alanine <=> ADP + Orthophosphate + UDP-N-acetylmuramoyl-L-alanine (R03193, EC 6.3.2.8). Catalysed by UDP-N-acetylmuramate--alanine ligase: RN83_04360.
  O-Acetyl-L-homoserine <=> L-Cystathionine. O-Acetyl-L-homoserine + L-Cysteine <=> L-Cystathionine + Acetate (R03217, EC 2.5.1.48). Catalysed by cystathionine gamma-synthase: RN83_02405.
  2',3'-Cyclic AMP <=> 3'-AMP. 2',3'-Cyclic AMP + H2O <=> 3'-AMP (R03537, EC 3.1.4.16). Catalysed by 2',3'-cyclic-nucleotide 2'-phosphodiesterase / 3'-nucleotidase: RN83_09645.
  3'-AMP <=> Adenosine. 3'-AMP + H2O <=> Adenosine + Orthophosphate (R01562, EC 3.1.3.6). Catalysed by 2',3'-cyclic-nucleotide 2'-phosphodiesterase / 3'-nucleotidase: RN83_09645.
  2',3'-Cyclic UMP <=> 3'-UMP. 2',3'-Cyclic UMP + H2O <=> 3'-UMP (R03538, EC 3.1.4.16). Catalysed by 2',3'-cyclic-nucleotide 2'-phosphodiesterase / 3'-nucleotidase: RN83_09645.
  3'-UMP <=> Uridine. 3'-UMP + H2O <=> Uridine + Orthophosphate (R01877, EC 3.1.3.6). Catalysed by 2',3'-cyclic-nucleotide 2'-phosphodiesterase / 3'-nucleotidase: RN83_09645.
  Carbamate <=> Carbamoyl phosphate. ATP + Carbamate <=> ADP + Carbamoyl phosphate (R01395, EC 2.7.2.2, 6.3.5.5). Catalysed by carbamate kinase: RN83_03485; carbamoyl-phosphate synthase large subunit: RN83_05360; carbamoyl-phosphate synthase small subunit: RN83_05355.
  D-Allose 6-phosphate <=> D-Allulose 6-phosphate (R09030, EC 5.3.1.6). Catalysed by ribose 5-phosphate isomerase B: RN83_00240, RN83_08390.
  L-Selenocysteine <=> L-Alanine + Hydrogen selenide. L-Selenocysteine + Reduced acceptor <=> Hydrogen selenide + L-Alanine + Acceptor (R03599, EC 4.4.1.16). Catalysed by cysteine desulfurase / selenocysteine lyase: RN83_08190.
  Glutaminyl-tRNA <=> L-Glutamine. ATP + L-Glutamine + tRNA(Gln) <=> AMP + Diphosphate + Glutaminyl-tRNA (R03652, EC 6.1.1.18). Catalysed by glutaminyl-tRNA synthetase: RN83_09640.
  Aminoacetone <=> Methylglyoxal. Aminoacetone + H2O + Oxygen <=> Methylglyoxal + Ammonia + Hydrogen peroxide (R02529, EC 1.4.3.4). Catalysed by monoamine oxidase: RN83_01735.
  Glutaminyl-tRNA <=> L-Glutamyl-tRNA(Gln). Glutaminyl-tRNA + L-Glutamate + Orthophosphate + ADP <=> L-Glutamyl-tRNA(Gln) + L-Glutamine + ATP + H2O (R03905, EC 6.3.5.7). Catalysed by aspartyl-tRNA(Asn)/glutamyl-tRNA(Gln) amidotransferase subunit A: RN83_05985; aspartyl-tRNA(Asn)/glutamyl-tRNA(Gln) amidotransferase subunit B: RN83_05990; aspartyl-tRNA(Asn)/glutamyl-tRNA(Gln) amidotransferase subunit C: RN83_05980.
  2',3'-Cyclic CMP <=> 3'-CMP. 2',3'-Cyclic CMP + H2O <=> 3'-CMP (R03929, EC 3.1.4.16). Catalysed by 2',3'-cyclic-nucleotide 2'-phosphodiesterase / 3'-nucleotidase: RN83_09645.
  3'-CMP <=> Cytidine. 3'-CMP + H2O <=> Cytidine + Orthophosphate (R02370, EC 3.1.3.6). Catalysed by 2',3'-cyclic-nucleotide 2'-phosphodiesterase / 3'-nucleotidase: RN83_09645.
  Globoside <=> alpha-D-Galactosyl-(1->4)-beta-D-galactosyl-(1->4)-beta-D-glucosyl-(1<->1)-ceramide. alpha-D-Galactosyl-(1->4)-beta-D-galactosyl-(1->4)-beta-D-glucosyl-(1<->1)-ceramide + N-Acetyl-D-galactosamine <=> Globoside + H2O (R04184, EC 3.2.1.52). Catalysed by hexosaminidase: RN83_00745, RN83_09405.
  N-Acetyl-D-galactosaminyl-(N-acetylneuraminyl)-D-galactosyl-D-glucosylceramide <=> GM3. N-Acetyl-D-galactosaminyl-(N-acetylneuraminyl)-D-galactosyl-D-glucosylceramide + H2O <=> GM3 + N-Acetyl-D-galactosamine (R04586, EC 3.2.1.52). Catalysed by hexosaminidase: RN83_00745, RN83_09405.
  GM3 <=> Lactosylceramide. Lactosylceramide + N-Acetylneuraminate <=> GM3 + H2O (R03491, EC 3.2.1.18). Catalysed by sialidase-1: RN83_03980, RN83_03985, RN83_08260.
  Phenylpropanoate <=> cis-3-(Carboxy-ethyl)-3,5-cyclo-hexadiene-1,2-diol. Phenylpropanoate + Oxygen + NADH + H+ <=> cis-3-(Carboxy-ethyl)-3,5-cyclo-hexadiene-1,2-diol + NAD+ (R06782, EC 1.14.12.19). Catalysed by 3-phenylpropionate/trans-cinnamate dioxygenase ferredoxin component: RN83_08200.
  5-Hydroxykynurenamine <=> 4,6-Dihydroxyquinoline. 5-Hydroxykynurenamine + H2O + Oxygen <=> 4,6-Dihydroxyquinoline + Ammonia + Hydrogen peroxide + H2O (R04908, EC 1.4.3.4). Catalysed by monoamine oxidase: RN83_01735.
  L-Selenocysteine <=> L-Selenocystathionine. O-Phosphorylhomoserine + L-Selenocysteine <=> L-Selenocystathionine + Orthophosphate (R04944, EC 2.5.1.48). Catalysed by cystathionine gamma-synthase: RN83_02405.
  L-Selenomethionine <=> Selenomethionyl-tRNA(Met). ATP + L-Selenomethionine + tRNA(Met) <=> AMP + Diphosphate + Selenomethionyl-tRNA(Met) (R04773, EC 6.1.1.10). Catalysed by methionyl-tRNA synthetase: RN83_08965.
  L-Selenocysteine <=> L-Selenocystathionine. O-Succinyl-L-homoserine + L-Selenocysteine <=> L-Selenocystathionine + Succinate (R04946, EC 2.5.1.48). Catalysed by cystathionine gamma-synthase: RN83_02405.
  D-Urobilinogen <=> Bilirubin beta-diglucuronide. Bilirubin beta-diglucuronide + 2 H2O + 3 Reduced acceptor <=> D-Urobilinogen + 2 D-Glucuronate + 3 Acceptor (R04979, EC 3.2.1.31). Catalysed by beta-glucuronidase: RN83_00310.
  GA2 <=> Lactosylceramide. GA2 + H2O <=> Lactosylceramide + N-Acetyl-D-galactosamine (R03492, EC 3.2.1.52). Catalysed by hexosaminidase: RN83_00745, RN83_09405.
  2',3'-Cyclic GMP <=> Guanosine 3'-phosphate. 2',3'-Cyclic GMP + H2O <=> Guanosine 3'-phosphate (R05135, EC 3.1.4.16). Catalysed by 2',3'-cyclic-nucleotide 2'-phosphodiesterase / 3'-nucleotidase: RN83_09645.
  Guanosine 3'-phosphate <=> Guanosine. Guanosine 3'-phosphate + H2O <=> Guanosine + Orthophosphate (R02148, EC 3.1.3.6). Catalysed by 2',3'-cyclic-nucleotide 2'-phosphodiesterase / 3'-nucleotidase: RN83_09645.
  Cobalt-precorrin 3 <=> Cobalt-precorrin 4. Cobalt-precorrin 3 + S-Adenosyl-L-methionine <=> Cobalt-precorrin 4 + S-Adenosyl-L-homocysteine (R05809, EC 2.1.1.131). Catalysed by cobalt-precorrin 5A hydrolase / cobalt-factor III methyltransferase / precorrin-3B C17-methyltransferase: RN83_02590.
  D-Sorbitol <=> Sorbitol 6-phosphate. Protein N(pi)-phospho-L-histidine + D-Sorbitol <=> Protein histidine + Sorbitol 6-phosphate (R05820, EC 2.7.1.198). Catalysed by glucitol/sorbitol PTS system EIIA component: RN83_02250, RN83_07895; glucitol/sorbitol PTS system EIIB component: RN83_07890; glucitol/sorbitol PTS system EIIC component: srlA (RN83_07885).
  1D-chiro-Inositol <=> 1-Keto-D-chiro-inositol. 1D-chiro-Inositol + NAD+ <=> 1-Keto-D-chiro-inositol + NADH + H+ (R09951, EC 1.1.1.369). Catalysed by myo-inositol 2-dehydrogenase / D-chiro-inositol 1-dehydrogenase: RN83_02845.
  Linamarin <=> Acetone cyanohydrin. Linamarin + H2O <=> Acetone cyanohydrin + beta-D-Glucose (R10040, EC 3.2.1.21). Catalysed by beta-glucosidase: RN83_05320.
  (S)-2-Aminobutanoate <=> 2-Oxobutanoate. (S)-2-Aminobutanoate + 2-Oxoglutarate <=> 2-Oxobutanoate + L-Glutamate (R10991, EC 2.6.1.42). Catalysed by branched-chain amino acid aminotransferase: RN83_07285.
  Daidzin <=> Daidzein. Daidzin + H2O <=> Daidzein + beta-D-Glucose (R13051, EC 3.2.1.21). Catalysed by beta-glucosidase: RN83_05320.
  Acyl-[acyl-carrier protein] + Malonyl-[acyl-carrier protein] <=> 3-Oxoacyl-[acyl-carrier protein] + CO2 + Acyl-carrier protein (R02768, EC 2.3.1.179). Catalysed by 3-oxoacyl-[acyl-carrier-protein] synthase II: RN83_05265.

## Other genes on the map
  RN83_06610: ATP synthase subunit A [K02108]
  RN83_06600: ATP synthase F0F1 subunit B [K02109]
  RN83_06605: ATP synthase subunit C [K02110]
  RN83_06590: ATP synthase F0F1 subunit alpha [K02111; EC 7.1.2.2, 7.2.2.1]
  RN83_06580: ATP F0F1 synthase subunit beta [K02112; EC 7.1.2.2, 7.2.2.1]
  RN83_06595: ATP synthase subunit delta [K02113]
  RN83_06575: ATP synthase subunit epsilon [K02114]
  RN83_06585: ATP synthase F0F1 subunit gamma [K02115]
  RN83_04065: cytochrome C oxidase subunit I [K02274; EC 7.1.1.9]
  RN83_04060: cytochrome B [K02275; EC 7.1.1.9]
  RN83_04120: cytochrome B [K02276; EC 7.1.1.9]
  RN83_02880: glucosamine-6-phosphate deaminase [K02564; EC 3.5.99.6]
  RN83_04325: cell division protein FtsI [K03587; EC 3.4.16.4]
  RN83_01215: NADH dehydrogenase [K03885; EC 1.6.5.9]
  RN83_04115: cystathionine beta-lyase [K03889; EC 7.1.1.8]
  RN83_04110: ubiquinol-cytochrome C reductase [K03890; EC 7.1.1.8]
  RN83_04105: ubiquinol-cytochrome c reductase cytochrome b subunit [K03891; EC 7.1.1.8]
  RN83_01365: cell division protein FtsI [K05364]
  RN83_01770: D-alanyl-D-alanine carboxypeptidase [K07259; EC 3.4.16.4, 3.4.21.-]
  RN83_06055: serine hydrolase [K21469; EC 3.4.16.4]
  RN83_04070: cytochrome C oxidase subunit IV [K27109; EC 7.1.1.9]

## Modules complete in this genome
  Serine biosynthesis, glycerate-3P => serine (M00020)
  Cysteine biosynthesis, serine => cysteine (M00021)
  C10-C20 isoprenoid biosynthesis, bacteria (M00364)
  C10-C20 isoprenoid biosynthesis, archaea (M00365)
  Histidine biosynthesis, PRPP => histidine (M00026)
  Ornithine biosynthesis, glutamate => ornithine (M00028)
  De novo purine biosynthesis, PRPP + glutamine => IMP (M00048)
  Adenine ribonucleotide biosynthesis, IMP => ADP,ATP (M00049)
  Guanine ribonucleotide biosynthesis, IMP => GDP,GTP (M00050)
  Pyrimidine ribonucleotide biosynthesis, UMP => UDP/UTP,CDP/CTP (M00052)
  Deoxyribonucleotide biosynthesis, ADP/GDP/CDP/UDP => dATP/dGTP/dCTP/dUTP (M00053)
  beta-Oxidation, acyl-CoA synthesis (M00086)
  Glucuronate degradation, glucuronate => pyruvate + glyceraldehyde-3P (M00061)
  C1-unit interconversion, prokaryotes (M00140)
  NADH:quinone oxidoreductase, prokaryotes (M00144)
  Citrate cycle, first carbon oxidation, oxaloacetate => 2-oxoglutarate (M00010)
  Citrate cycle, second carbon oxidation, 2-oxoglutarate => oxaloacetate (M00011)
  Glycolysis, core module involving three-carbon compounds (M00002)
  Pentose phosphate pathway (Pentose phosphate cycle) (M00004)
  PRPP biosynthesis, ribose-5P => PRPP (M00005)
  Pentose phosphate pathway, oxidative phase, glucose-6P => ribulose-5P (M00006)
  Glycolysis (Embden-Meyerhof pathway), glucose => pyruvate (M00001)
  Pentose phosphate pathway, non-oxidative phase, fructose-6P => ribose-5P (M00007)
  Citrate cycle (TCA cycle, Krebs cycle) (M00009)
  Proline biosynthesis, glutamate => proline (M00015)
  Lysine biosynthesis, succinyl-DAP pathway, aspartate => lysine (M00016)
  Threonine biosynthesis, aspartate => homoserine => threonine (M00018)
  Coenzyme A biosynthesis, pantothenate => CoA (M00120)
  Biotin biosynthesis, pimeloyl-ACP/CoA => biotin (M00123)
  C5 isoprenoid biosynthesis, non-mevalonate pathway (M00096)
  Cytochrome bc1 complex respiratory unit (M00151)
  Cytochrome c oxidase, prokaryotes (M00155)
  UDP-Glc biosynthesis, Glc => UDP-Glc (M00549)
  Glycine cleavage system (M00621)
  F-type ATPase, prokaryotes and chloroplasts (M00157)
  Biotin biosynthesis, BioW pathway, pimelate => pimeloyl-CoA => biotin (M00577)
  Pyruvate oxidation, pyruvate => acetyl-CoA (M00307)
  Arginine biosynthesis, ornithine => arginine (M00844)
  Glycogen degradation, glycogen => glucose-6P (M00855)
  Lipoic acid biosynthesis, plants and bacteria, octanoyl-ACP => dihydrolipoyl-E2/H (M00881)
  Pyrimidine deoxyribonucleotide biosynthesis, UDP => dTTP (M00938)
  Proline degradation, proline => glutamate (M00970)
  UDP-GlcNAc biosynthesis, prokaryotes, Fru-6P => UDP-GlcNAc (M00909)
  Pyridoxal phosphate biosynthesis, R5P + glyceraldehyde-3P + glutamine => pyridoxal-P (M00916)
  Thiamine salvage pathway, HMP/HET => TMP (M00899)
  UDP-MurNAc biosynthesis, Fru-6P => UDP-MurNAc (M00995)
  GDP-Man biosynthesis, Fru-6P => GDP-Man (M01000)

## Related pathways
  Glycolysis / Gluconeogenesis; Citrate cycle (TCA cycle); Pentose phosphate pathway; Pentose and glucuronate interconversions; Fructose and mannose metabolism; Galactose metabolism; Ascorbate and aldarate metabolism; Fatty acid biosynthesis; Ubiquinone and other terpenoid-quinone biosynthesis; Oxidative phosphorylation; Arginine biosynthesis; Purine metabolism; Pyrimidine metabolism; Alanine, aspartate and glutamate metabolism; Glycine, serine and threonine metabolism; Monobactam biosynthesis; Cysteine and methionine metabolism; Valine, leucine and isoleucine degradation; Valine, leucine and isoleucine biosynthesis; Lysine biosynthesis; Lysine degradation; Arginine and proline metabolism; Carbapenem biosynthesis; Histidine metabolism; Tyrosine metabolism; Phenylalanine metabolism; Tryptophan metabolism; Phenylalanine, tyrosine and tryptophan biosynthesis; Novobiocin biosynthesis; beta-Alanine metabolism; Taurine and hypotaurine metabolism; Selenocompound metabolism; Cyanoamino acid metabolism; D-Amino acid metabolism; Glutathione metabolism; Starch and sucrose metabolism; Other glycan degradation; Other types of O-glycan biosynthesis; Mannose type O-glycan biosynthesis; Amino sugar and nucleotide sugar metabolism; Streptomycin biosynthesis; O-Antigen nucleotide sugar biosynthesis; O-Antigen repeat unit biosynthesis; Exopolysaccharide biosynthesis; Peptidoglycan biosynthesis; Teichoic acid biosynthesis; Glycerolipid metabolism; Inositol phosphate metabolism; Glycerophospholipid metabolism; Sphingolipid metabolism; Pyruvate metabolism; Glyoxylate and dicarboxylate metabolism; Propanoate metabolism; Styrene degradation; Butanoate metabolism; C5-Branched dibasic acid metabolism; One carbon pool by folate; Methane metabolism; Carbon fixation by Calvin cycle; Other carbon fixation pathways; Thiamine metabolism; Riboflavin metabolism; Vitamin B6 metabolism; Nicotinate and nicotinamide metabolism; Pantothenate and CoA biosynthesis; Biotin metabolism; Lipoic acid metabolism; Folate biosynthesis; Porphyrin metabolism; Terpenoid backbone biosynthesis; Nitrogen metabolism; Sulfur metabolism; Degradation of flavonoids; Biosynthesis of various plant secondary metabolites
